One subsystem of AGORA2 Propionibacterium sp 5 U 42AFAA, a genome-scale metabolic model of Propionibacterium sp 5 U 42AFAA, version 2.01: 9 reactions and 9 genes.
Reactions are grouped by the subsystem they have in other AGORA2 strains.

1. Glycine oxidase, EC 1.4.3.19
   Glycine + O2 -> Hydrogen peroxide + Iminoglycine  (cytoplasm)
   Genes: HMPREF1003_RS06295
   MetaNetX MNXR94114

2. Glycine oxidase, EC 1.4.3.19, 1.4.3.3
   Glycine + Water + O2 -> glyoxylate + Hydrogen peroxide + Ammonium  (cytoplasm)
   Genes: HMPREF1003_RS06295

3. hydroxyethylthiazole kinase, EC 2.7.1.50
   4-Methyl-5-(2-hydroxyethyl)-thiazole + ATP -> 4-Methyl-5-(2-phosphoethyl)-thiazole + ADP + proton  (cytoplasm)
   Genes: HMPREF1003_RS04635
   MetaNetX MNXR2946

4. thiamine-phosphate diphosphorylase, EC 2.5.1.3
   2-Methyl-4-amino-5-hydroxymethylpyrimidine diphosphate + 4-Methyl-5-(2-phosphoethyl)-thiazole + proton -> Diphosphate + Thiamin monophosphate  (cytoplasm)
   Genes: HMPREF1003_RS04630 or HMPREF1003_RS08305
   MetaNetX MNXR55960

5. thiamine-phosphate kinase, EC 2.7.4.16
   ATP + Thiamin monophosphate -> ADP + Thiamine diphosphate  (cytoplasm)
   Genes: HMPREF1003_RS02470

6. hydroxymethylpyrimidine kinase (ATP), EC 2.7.1.49
   4-Amino-5-hydroxymethyl-2-methylpyrimidine + ATP -> 4-Amino-2-methyl-5-phosphomethylpyrimidine + ADP + proton  (cytoplasm)
   Genes: HMPREF1003_RS08310
   MetaNetX MNXR2985

7. phosphomethylpyrimidine kinase, EC 2.7.4.7
   4-Amino-2-methyl-5-phosphomethylpyrimidine + ATP -> 2-Methyl-4-amino-5-hydroxymethylpyrimidine diphosphate + ADP  (cytoplasm)
   Genes: HMPREF1003_RS08310
   MetaNetX MNXR69768

8. thiazole phosphate synthesis
   ATP + L-cysteine + 1-deoxy-D-xylulose 5-phosphate + L-tyrosine -> 4-Hydroxy-benzyl alcohol + 4-Methyl-5-(2-phosphoethyl)-thiazole + L-alanine + AMP + Carbon dioxide + Water + proton + Diphosphate  (cytoplasm)
   Genes: HMPREF1003_RS03555 and HMPREF1003_RS06305 and unknown genes and HMPREF1003_RS06310
   MetaNetX MNXR69971

9. Thiamin Pyrophosphokinase (Ec 2.7.6.2)
   ATP + Thiamin -> AMP + proton + Thiamine diphosphate  (cytoplasm)
   KEGG R00619; MetaNetX MNXR104886

Subsystem: Thiamine metabolism